Selenoamino acid metabolism in an organism or community that the file does not name
Subsystem of 868_or_mb1_mdr_rdr_dp_mb2_lib_bz_fix (JorgeAEP/JorgeEspejel_MasterThesis), a genome-scale metabolic model of an organism or community that the file does not name. It holds 4 reactions and 3 genes.
The model file names no subsystems; reactions are grouped by the subsystem or pathway that their identifiers have in BiGG, VMH, KEGG or MetaCyc, so a group may be only a fragment of its pathway.

- ATP + H+ + Selenate → Adenylylselenate + Diphosphate in the cytosol. Selenate adenylyltransferase (EC 2.7.7.4), encoded by NCJNGA_04488.
- Adenylylselenate + ATP → 3'-Phosphoadenylylselenate + ADP + H+ in the cytosol. Adenylyl-selenate kinase (EC 2.7.1.25), encoded by NCJNGA_04488.
- O-Acetyl-L-serine + Selenide → Acetate + Selenocysteine in the cytosol. O3-Acetyl-L-serine acetate-lyase (adding hydrogen sulfide), cytosol (EC 2.5.1.47), encoded by NCJNGA_03668.
- NADPH + Selenocysteine → L-Alanine + NADP+ + Selenide in the cytosol. Selenocysteine lyase (nadph), encoded by NCJNGA_03305.

Genes: NCJNGA_03668, NCJNGA_04488, NCJNGA_03305